Bacteroides sp. 3_1_23 (cgj-tang/MAMBO_MCMC_run): Lipopolysaccharide Biosynthesis / Recycling
Organism: Bacteroides sp.
9 reactions and 10 genes.
The model file names no subsystems; reactions are grouped by the subsystem or pathway that their identifiers have in BiGG, VMH, KEGG or MetaCyc, so a group may be only a fragment of its pathway.

1. Endotoxin Synthesis (lauroyl transferase) (EDTXS1), EC 2.3.1.-
   Dodecanoyl-ACP (n-C12:0ACP) + KDO(2)-lipid IV(A) → acyl carrier protein + KDO(2)-lipid IV(A) with laurate  (cytosol)
   Genes: 0000000.0.peg.3360

2. UDP-N-acetylglucosamine acyltransferase (UAGAAT), EC 2.3.1.129
   (R)-3-Hydroxytetradecanoyl-[acyl-carrier protein] + UDP-N-acetyl-alpha-D-glucosamine(2-) ⇌ acyl carrier protein + UDP-3-O-(3-hydroxytetradecanoyl)-N-acetylglucosamine  (cytosol)
   Genes: 0000000.0.peg.2468 or 0000000.0.peg.4367

3. 3-deoxy-manno-octulosonate-8-phosphatase (KDOPP), EC 3.1.3.45
   H2O + 3-Deoxy-D-manno-octulosonate 8-phosphate → 3-Deoxy-D-manno-2-octulosonate + phosphate  (cytosol)
   Genes: 0000000.0.peg.1647

4. 3-deoxy-manno-octulosonate cytidylyltransferase (KDOCT2), EC 2.7.7.38
   CTP + 3-Deoxy-D-manno-2-octulosonate → CMP-3-deoxy-D-manno-octulosonate + Diphosphate  (cytosol)
   Genes: 0000000.0.peg.490

5. 3-deoxy-D-manno-octulosonic acid transferase (MOAT), EC 2.4.99.12
   CMP-3-deoxy-D-manno-octulosonate + 2,3,23-Tetrakis(beta-hydroxymyristoyl)-D-glucosaminyl-1,6-beta-D-glucosamine 1,4-bisphosphate → CMP + H+ + KDO-lipid IV(A)  (cytosol)
   Genes: 0000000.0.peg.686

6. UDP-3-O-(3-hydroxymyristoyl)glucosamine acyltransferase (U23GAAT), EC 2.3.1.191
   (R)-3-Hydroxytetradecanoyl-[acyl-carrier protein] + UDP-3-O-(3-hydroxytetradecanoyl)-D-glucosamine → acyl carrier protein + H+ + UDP-2,3-bis(3-hydroxytetradecanoyl)glucosamine  (cytosol)
   Genes: 0000000.0.peg.4369

7. Lipid A disaccaride synthase (LPADSS), EC 2.4.1.182
   2,3-Bis(3-hydroxytetradecanoyl)-beta-D-glucosaminyl 1-phosphate + UDP-2,3-bis(3-hydroxytetradecanoyl)glucosamine → H+ + Lipid A Disaccharide + UDP  (cytosol)
   Genes: 0000000.0.peg.4147

8. Tetraacyldisaccharide 4kinase (TDSK), EC 2.7.1.130
   ATP + Lipid A Disaccharide → ADP + H+ + 2,3,23-Tetrakis(beta-hydroxymyristoyl)-D-glucosaminyl-1,6-beta-D-glucosamine 1,4-bisphosphate  (cytosol)
   Genes: 0000000.0.peg.3124

9. UDP-sugar hydrolase (USHD), EC 3.6.1.45
   H2O + UDP-2,3-bis(3-hydroxytetradecanoyl)glucosamine → 2 H+ + 2,3-Bis(3-hydroxytetradecanoyl)-beta-D-glucosaminyl 1-phosphate + UMP  (cytosol)
   Genes: 0000000.0.peg.2851